Transport, extracellular in Pseudomonas aeruginosa PAO1
Subsystem of EMBL GEMs Pseudomonas aeruginosa PAO1, a genome-scale metabolic model of Pseudomonas aeruginosa PAO1. It holds 48 reactions and 43 genes.
The model file names no subsystems; reactions are grouped by the subsystem or pathway that their identifiers have in BiGG, VMH, KEGG or MetaCyc, so a group may be only a fragment of its pathway.

1. 4 aminobutyrate reversible transport in via proton symport (ABUTt2r)
   4-Aminobutanoate [extracellular space] + H+ [extracellular space] <=> 4-Aminobutanoate [cytosol] + H+ [cytosol]
   Genes: gabP [NP_248819_1] or PA1147 [NP_249838_1] or PA2079 [NP_250769_1]

2. Acetoacetate transport via proton symport (ACACt2)
   Acetoacetate [extracellular space] + H+ [extracellular space] <=> Acetoacetate [cytosol] + H+ [cytosol]
   Genes: PA2002 [NP_250692_1]

3. Acetaldehyde reversible transport (ACALDt)
   Acetaldehyde [extracellular space] <=> Acetaldehyde [cytosol]
   Genes: none (spontaneous)

4. Adenine transport in via proton symport (ADEt2)
   Adenine [extracellular space] + H+ [extracellular space] => Adenine [cytosol] + H+ [cytosol]
   Genes: PA0352 [NP_249043_1] or PA1419 [NP_250110_1]

5. L alanine reversible transport via proton symport (ALAt2r)
   L-Alanine [extracellular space] + H+ [extracellular space] <=> L-Alanine [cytosol] + H+ [cytosol]
   Genes: PA2252 [NP_250942_1] or PA2533 [NP_251223_1] or PA3641 [NP_252331_1]

6. Alanine-Sodium symporter (ALAt4)
   L-Alanine [extracellular space] + Sodium [extracellular space] => L-Alanine [cytosol] + Sodium [cytosol]
   Genes: PA2533 [NP_251223_1]

7. L arganine reversible transport via proton symport (ARGt2r)
   L-Arginine [extracellular space] + H+ [extracellular space] => L-Arginine [cytosol] + H+ [cytosol]
   Genes: PA4981 [NP_253668_1]

8. ARGtiDF (ARGt5r)
   L-Arginine [extracellular space] <=> L-Arginine [cytosol]
   Genes: PA1485 [NP_250176_1]

9. Aspartate transport via proton symport (2 H) (ASPt2_2)
   L-Aspartate [extracellular space] + 2 H+ [extracellular space] => L-Aspartate [cytosol] + 2 H+ [cytosol]
   Genes: dctA [NP_249874_1]

10. Butyrate transport via proton symport, reversible (BUTt2r)
   Butyrate (n-C4:0) [extracellular space] + H+ [extracellular space] <=> Butyrate (n-C4:0) [cytosol] + H+ [cytosol]
   Genes: PA2002 [NP_250692_1]

11. Benzoate transport (diffusion) (BZt)
   Benzoate [extracellular space] <=> Benzoate [cytosol]
   Genes: none (spontaneous)

12. Lysine/Cadaverine antiporter (CADVt)
   1,5-Diaminopentane [cytosol] + H+ [extracellular space] + L-Lysine [extracellular space] => H+ [cytosol] + L-Lysine [cytosol] + 1,5-Diaminopentane [extracellular space]

13. LYStiDF (LYSt5r)
   L-Lysine [extracellular space] <=> L-Lysine [cytosol]
   Genes: PA1485 [NP_250176_1]

14. Choline transport via proton symport (CHLt2)
   Choline [extracellular space] + H+ [extracellular space] <=> Choline [cytosol] + H+ [cytosol]
   Genes: PA3933 [NP_252622_1]

15. CO2 transporter via diffusion (CO2t)
   CO2 [extracellular space] <=> CO2 [cytosol]
   Genes: none (spontaneous)

16. Deoxyadenosine transport in via proton symport (DADNt2)
   Deoxyadenosine [extracellular space] + H+ [extracellular space] => Deoxyadenosine [cytosol] + H+ [cytosol]
   Genes: PA5099 [NP_253786_1]

17. D lactate transport via proton symport (D_LACt2)
   H+ [extracellular space] + D-Lactate [extracellular space] <=> H+ [cytosol] + D-Lactate [cytosol]
   Genes: lldP [NP_253458_1]

18. Ethanolamine transport via diffusion  extracellular (ETHAt)
   Ethanolamine [extracellular space] <=> Ethanolamine [cytosol]
   Genes: PA1325 [NP_250016_1]

19. Fumarate transport via proton symport (2 H) (FUMt2_2)
   Fumarate [extracellular space] + 2 H+ [extracellular space] => Fumarate [cytosol] + 2 H+ [cytosol]
   Genes: dctA [NP_249874_1]

20. Glycolate transport via proton symport, reversible (GLYCLTt2r)
   Glycolate [extracellular space] + H+ [extracellular space] <=> Glycolate [cytosol] + H+ [cytosol]
   Genes: lldP [NP_253458_1]

21. Glycine reversible transport via proton symport (GLYt2r)
   Glycine [extracellular space] + H+ [extracellular space] <=> Glycine [cytosol] + H+ [cytosol]
   Genes: PA2533 [NP_251223_1] or PA3641 [NP_252331_1]

22. Guanosine transport in via proton symport (GSNt2)
   Guanosine [extracellular space] + H+ [extracellular space] => Guanosine [cytosol] + H+ [cytosol]
   Genes: PA5099 [NP_253786_1]

23. Guanine reversible transport via proton symport (GUAt2r)
   Guanine [extracellular space] + H+ [extracellular space] => Guanine [cytosol] + H+ [cytosol]
   Genes: PA0352 [NP_249043_1] or PA1419 [NP_250110_1]

24. H2O transport via diffusion (H2Ot)
   H2O [extracellular space] <=> H2O [cytosol]
   Genes: aqpZ [NP_252723_1] (can also be spontaneous)

25. H2St
   Hydrogen sulfide [extracellular space] <=> Hydrogen sulfide [cytosol]
   Genes: none (spontaneous)

26. Indole transport via proton symport, reversible (INDOLEt2r)
   H+ [extracellular space] + Indole [extracellular space] <=> H+ [cytosol] + Indole [cytosol]
   Genes: mtr [NP_254121_1]

27. Potassium reversible transport  via proton symport (Kt2r)
   H+ [extracellular space] + Potassium [extracellular space] => H+ [cytosol] + Potassium [cytosol]
   Genes: trkH [NP_251900_1] or PA5393 [NP_254080_1] or PA5529 [NP_254216_1]

28. Lactose transport via proton symport (LCTSt)
   H+ [extracellular space] + Lactose [extracellular space] <=> H+ [cytosol] + Lactose [cytosol]

29. L lactate reversible transport via proton symport (L_LACt2r)
   H+ [extracellular space] + L-Lactate [extracellular space] <=> H+ [cytosol] + L-Lactate [cytosol]
   Genes: PA2114 [NP_250804_1] or lldP [NP_253458_1]

30. L lysine reversible transport via proton symport (LYSt2r)
   H+ [extracellular space] + L-Lysine [extracellular space] => H+ [cytosol] + L-Lysine [cytosol]
   Genes: lysP [NP_253318_1]

31. Malate transport via proton symport (2 H) (MALt2_2)
   2 H+ [extracellular space] + L-Malate [extracellular space] => 2 H+ [cytosol] + L-Malate [cytosol]
   Genes: dctA [NP_249874_1]

32. Sodium proton antiporter  HNA is 11 (NAt3_1)
   Sodium [cytosol] + H+ [extracellular space] => H+ [cytosol] + Sodium [extracellular space]
   Genes: PA1054 [NP_249745_1] or PA1056 [NP_249747_1] or PA1057 [NP_249748_1] or PA1058 [NP_249749_1] or PA1059 [NP_249750_1] or PA2135 [NP_250825_1] or PA3660 [NP_252350_1]

33. Sodium proton antiporter (H:NA is 1.5) (NAt3_15)
   2 Sodium [cytosol] + 3 H+ [extracellular space] => 3 H+ [cytosol] + 2 Sodium [extracellular space]
   Genes: PA2653 [NP_251343_1]

34. Ammonia reversible transport (NH4t)
   Ammonium [extracellular space] <=> Ammonium [cytosol]
   Genes: none (spontaneous)

35. O2 transport  diffusion (O2t)
   O2 [extracellular space] <=> O2 [cytosol]
   Genes: none (spontaneous)

36. Ornithine transport via diffusion (ORNt)
   Ornithine [extracellular space] <=> Ornithine [cytosol]
   Genes: PA1485 [NP_250176_1]

37. Phosphate reversible transport via symport (PIt2r)
   H+ [extracellular space] + Phosphate [extracellular space] <=> H+ [cytosol] + Phosphate [cytosol]
   Genes: PA4292 [NP_252982_1] or PA5207 [NP_253894_1]

38. L proline reversible transport via proton symport (PROt2r)
   H+ [extracellular space] + L-Proline [extracellular space] <=> H+ [cytosol] + L-Proline [cytosol]
   Genes: gpuP [NP_248978_1] or PA0789 [NP_249480_1] or PA4343 [NP_253033_1]

39. Na+/Proline-L symporter (PROt4)
   Sodium [extracellular space] + L-Proline [extracellular space] => Sodium [cytosol] + L-Proline [cytosol]
   Genes: putP [NP_249474_1] or PA1418 [NP_250109_1]

40. Pyruvate transport in via proton symport (PYRt2)
   H+ [extracellular space] + Pyruvate [extracellular space] <=> H+ [cytosol] + Pyruvate [cytosol]
   Genes: PA2114 [NP_250804_1]

41. L-serine via sodium symport (SERt4)
   Sodium [extracellular space] + L-Serine [extracellular space] => Sodium [cytosol] + L-Serine [cytosol]
   Genes: PA2042 [NP_250732_1]

42. SO4t4 2 (SO4t4_2)
   2 Sodium [extracellular space] + Sulfate [extracellular space] => 2 Sodium [cytosol] + Sulfate [cytosol]
   Genes: PA3839 [NP_252528_1]

43. Spermidine transport out via proton antiport (SPMDt3)
   Spermidine [cytosol] + H+ [extracellular space] => H+ [cytosol] + Spermidine [extracellular space]
   Genes: PA1131 [NP_249822_1]

44. Succinate transport via proton symport (2 H) (SUCCt2_2)
   2 H+ [extracellular space] + Succinate [extracellular space] => 2 H+ [cytosol] + Succinate [cytosol]
   Genes: dctA [NP_249874_1]

45. L-threonine  via sodium symport (THRt4)
   Sodium [extracellular space] + L-Threonine [extracellular space] => Sodium [cytosol] + L-Threonine [cytosol]
   Genes: PA2042 [NP_250732_1]

46. Uracil transport via facilated diffusion (URAt)
   Uracil [extracellular space] <=> Uracil [cytosol]
   Genes: uraA [NP_253336_1]

47. Urea transport via facilitate diffusion (UREAt)
   Urea [extracellular space] <=> Urea [cytosol]
   Genes: PA3362 [NP_252052_1]

48. Xanthosine transport in via proton symport (XTSNt2)
   H+ [extracellular space] + Xanthosine [extracellular space] <=> H+ [cytosol] + Xanthosine [cytosol]
   Genes: PA5099 [NP_253786_1]